# Metabolic pathways - Actinoalloteichus fjordicus (part 3 of 8)
KEGG pathway acad01100
Organism: Actinoalloteichus fjordicus (Prokaryotes > Bacteria > Actinomycetota > Actinoalloteichus)
Derived from the reference map by orthology, which does not show that the pathway is active here.

Pyruvate oxidation, pyruvate => acetyl-CoA (module M00307, complete in this genome):
1) Pyruvate + Thiamin diphosphate => 2-(alpha-Hydroxyethyl)thiamine diphosphate. Pyruvate + Thiamin diphosphate <=> 2-(alpha-Hydroxyethyl)thiamine diphosphate + CO2 (R00014, EC 1.2.4.1, 2.2.1.6). Catalysed by pyruvate dehydrogenase E1 component subunit alpha: UA74_11930; pyruvate dehydrogenase E1 component subunit beta: UA74_11925; pyruvate dehydrogenase E1 component: UA74_25345; acetolactate synthase I/II/III large subunit: UA74_25940; acetolactate synthase I/III small subunit: UA74_25935.
2) 2-(alpha-Hydroxyethyl)thiamine diphosphate + Enzyme N6-(lipoyl)lysine <=> [Dihydrolipoyllysine-residue acetyltransferase] S-acetyldihydrolipoyllysine + Thiamin diphosphate (R03270, EC 1.2.4.1). Catalysed by pyruvate dehydrogenase E1 component subunit alpha: UA74_11930; pyruvate dehydrogenase E1 component subunit beta: UA74_11925; pyruvate dehydrogenase E1 component: UA74_25345.
3) [Dihydrolipoyllysine-residue acetyltransferase] S-acetyldihydrolipoyllysine => Acetyl-CoA + Enzyme N6-(dihydrolipoyl)lysine. Acetyl-CoA + Enzyme N6-(dihydrolipoyl)lysine <=> CoA + [Dihydrolipoyllysine-residue acetyltransferase] S-acetyldihydrolipoyllysine (R02569, EC 2.3.1.12). Catalysed by pyruvate dehydrogenase E2 component (dihydrolipoyllysine-residue acetyltransferase): UA74_11920, UA74_25070.
Alternative to steps 1-3: Pyruvate <=> Acetyl-CoA. Pyruvate + CoA + NAD+ <=> Acetyl-CoA + CO2 + NADH + H+ (R00209, EC 1.2.1.104). Catalysed by pyruvate dehydrogenase E1 component subunit alpha: UA74_11930; pyruvate dehydrogenase E1 component subunit beta: UA74_11925; pyruvate dehydrogenase E1 component: UA74_25345; dihydrolipoyl dehydrogenase: UA74_06120, UA74_25065; pyruvate dehydrogenase E2 component (dihydrolipoyllysine-residue acetyltransferase): UA74_11920, UA74_25070. Alternatively: 2 Reduced ferredoxin + Acetyl-CoA + CO2 + 2 H+ <=> 2 Oxidized ferredoxin + Pyruvate + CoA (R01196, EC 1.2.7.11). Catalysed by 2-oxoglutarate/2-oxoacid ferredoxin oxidoreductase subunit alpha: UA74_02650; 2-oxoglutarate/2-oxoacid ferredoxin oxidoreductase subunit beta: UA74_02645.
4) Enzyme N6-(dihydrolipoyl)lysine <=> Enzyme N6-(lipoyl)lysine. Reaction R07618 (UA74_06120, UA74_25065), as in step 6 of module M00009.

3,6-Dimethylsalicylyl-CoA biosynthesis, malonyl-CoA => 6-methylsalicylate => 3,6-dimethylsalicylyl-CoA (module M00829, complete in this genome):
1) Malonyl-CoA <=> 6-Methylsalicylate. Acetyl-CoA + 3 Malonyl-CoA + NADPH + H+ <=> 6-Methylsalicylate + 4 CoA + 3 CO2 + NADP+ + H2O (R07253, EC 2.3.1.165). Catalysed by 6-methylsalicylic acid synthase: UA74_17515.
2) 6-Methylsalicylate <=> 6-Methylsalicylyl-CoA. ATP + 6-Methylsalicylate + CoA <=> AMP + Diphosphate + 6-Methylsalicylyl-CoA (R11370, EC 6.2.1.-). Catalysed by CoA ligase: UA74_17520.
3) 6-Methylsalicylyl-CoA <=> 3,6-Dimethylsalicylyl-CoA. S-Adenosyl-L-methionine + 6-Methylsalicylyl-CoA <=> S-Adenosyl-L-homocysteine + 3,6-Dimethylsalicylyl-CoA (R11371, EC 2.1.1.-). Catalysed by methyltransferase: UA74_17510.

GABA biosynthesis, eukaryotes, putrescine => GABA (module M00135, complete in this genome):
1) Putrescine <=> N-Acetylputrescine. Reaction R01156. No gene is listed for this step.
2) N-Acetylputrescine <=> N4-Acetylaminobutanal. N-Acetylputrescine + H2O + Oxygen <=> N4-Acetylaminobutanal + Ammonia + Hydrogen peroxide (R04025, EC 1.4.3.4). Catalysed by monoamine oxidase: UA74_08520.
3) N4-Acetylaminobutanal <=> 4-Acetamidobutanoate. N4-Acetylaminobutanal + NAD+ + H2O <=> 4-Acetamidobutanoate + NADH + H+ (R05050, EC 1.2.1.3). Catalysed by aldehyde dehydrogenase (NAD+): UA74_07955, UA74_13565, UA74_14380, UA74_27400.
4) 4-Acetamidobutanoate <=> 4-Aminobutanoate. Reaction R01987. No gene is listed for this step.

beta-Oxidation (module M00087, partly present):
1) Palmitoyl-CoA <=> trans-Hexadec-2-enoyl-CoA. Palmitoyl-CoA + FAD <=> trans-Hexadec-2-enoyl-CoA + FADH2 (R01279, EC 1.3.8.7). Catalysed by acyl-CoA dehydrogenase: UA74_13480.
2) trans-Hexadec-2-enoyl-CoA <=> (S)-3-Hydroxyhexadecanoyl-CoA. (S)-3-Hydroxyhexadecanoyl-CoA <=> trans-Hexadec-2-enoyl-CoA + H2O (R04738, EC 4.2.1.17). Catalysed by enoyl-CoA hydratase: UA74_06365.
3) (S)-3-Hydroxyhexadecanoyl-CoA <=> 3-Oxopalmitoyl-CoA. Reaction R04737. No gene is listed for this step.
4) 3-Oxopalmitoyl-CoA <=> Tetradecanoyl-CoA + Acetyl-CoA. Tetradecanoyl-CoA + Acetyl-CoA <=> CoA + 3-Oxopalmitoyl-CoA (R03991, EC 2.3.1.16). Catalysed by acetyl-CoA acyltransferase: UA74_11700, UA74_23745.
5) Tetradecanoyl-CoA <=> trans-Tetradec-2-enoyl-CoA. Tetradecanoyl-CoA + FAD <=> trans-Tetradec-2-enoyl-CoA + FADH2 (R03990, EC 1.3.8.7). Catalysed by acyl-CoA dehydrogenase: UA74_13480.
6) trans-Tetradec-2-enoyl-CoA <=> (S)-3-Hydroxytetradecanoyl-CoA. (S)-3-Hydroxytetradecanoyl-CoA <=> trans-Tetradec-2-enoyl-CoA + H2O (R04740, EC 4.2.1.17). Catalysed by enoyl-CoA hydratase: UA74_06365.
7) (S)-3-Hydroxytetradecanoyl-CoA <=> 3-Oxotetradecanoyl-CoA. Reaction R04739. No gene is listed for this step.
8) 3-Oxotetradecanoyl-CoA <=> Lauroyl-CoA + Acetyl-CoA. Lauroyl-CoA + Acetyl-CoA <=> CoA + 3-Oxotetradecanoyl-CoA (R03858, EC 2.3.1.16). Catalysed by acetyl-CoA acyltransferase: UA74_11700, UA74_23745.
9) Lauroyl-CoA <=> 2-trans-Dodecenoyl-CoA. Lauroyl-CoA + FAD <=> 2-trans-Dodecenoyl-CoA + FADH2 (R03857, EC 1.3.8.7). Catalysed by acyl-CoA dehydrogenase: UA74_13480.
10) 2-trans-Dodecenoyl-CoA <=> (S)-3-Hydroxydodecanoyl-CoA. (S)-3-Hydroxydodecanoyl-CoA <=> 2-trans-Dodecenoyl-CoA + H2O (R04170, EC 4.2.1.17). Catalysed by enoyl-CoA hydratase: UA74_06365.
11) (S)-3-Hydroxydodecanoyl-CoA <=> 3-Oxododecanoyl-CoA. Reaction R04741. No gene is listed for this step.
12) 3-Oxododecanoyl-CoA <=> Decanoyl-CoA + Acetyl-CoA. Decanoyl-CoA + Acetyl-CoA <=> CoA + 3-Oxododecanoyl-CoA (R04742, EC 2.3.1.16). Catalysed by acetyl-CoA acyltransferase: UA74_11700, UA74_23745.
13) Decanoyl-CoA <=> trans-Dec-2-enoyl-CoA. Decanoyl-CoA + FAD <=> trans-Dec-2-enoyl-CoA + FADH2 (R04754, EC 1.3.8.7). Catalysed by acyl-CoA dehydrogenase: UA74_13480.
14) trans-Dec-2-enoyl-CoA <=> (S)-Hydroxydecanoyl-CoA. (S)-Hydroxydecanoyl-CoA <=> trans-Dec-2-enoyl-CoA + H2O (R04744, EC 4.2.1.17). Catalysed by enoyl-CoA hydratase: UA74_06365.
15) (S)-Hydroxydecanoyl-CoA <=> 3-Oxodecanoyl-CoA. Reaction R04743. No gene is listed for this step.
16) 3-Oxodecanoyl-CoA <=> Octanoyl-CoA + Acetyl-CoA. Octanoyl-CoA + Acetyl-CoA <=> CoA + 3-Oxodecanoyl-CoA (R03778, EC 2.3.1.16). Catalysed by acetyl-CoA acyltransferase: UA74_11700, UA74_23745.
17) Octanoyl-CoA <=> trans-Oct-2-enoyl-CoA. Octanoyl-CoA + FAD <=> trans-Oct-2-enoyl-CoA + FADH2 (R03777, EC 1.3.8.7). Catalysed by acyl-CoA dehydrogenase: UA74_13480.
18) trans-Oct-2-enoyl-CoA <=> (S)-3-Hydroxyoctanoyl-CoA. (S)-3-Hydroxyoctanoyl-CoA <=> trans-Oct-2-enoyl-CoA + H2O (R04746, EC 4.2.1.17). Catalysed by enoyl-CoA hydratase: UA74_06365.
19) (S)-3-Hydroxyoctanoyl-CoA <=> 3-Oxooctanoyl-CoA. Reaction R04745. No gene is listed for this step.
20) 3-Oxooctanoyl-CoA <=> Hexanoyl-CoA + Acetyl-CoA. Hexanoyl-CoA + Acetyl-CoA <=> CoA + 3-Oxooctanoyl-CoA (R04747, EC 2.3.1.16). Catalysed by acetyl-CoA acyltransferase: UA74_11700, UA74_23745.
21) Hexanoyl-CoA <=> trans-Hex-2-enoyl-CoA. Hexanoyl-CoA + FAD <=> trans-Hex-2-enoyl-CoA + FADH2 (R04751, EC 1.3.8.7). Catalysed by acyl-CoA dehydrogenase: UA74_13480.
22) trans-Hex-2-enoyl-CoA <=> (S)-Hydroxyhexanoyl-CoA. (S)-Hydroxyhexanoyl-CoA <=> trans-Hex-2-enoyl-CoA + H2O (R04749, EC 4.2.1.17). Catalysed by enoyl-CoA hydratase: UA74_06365.
23) (S)-Hydroxyhexanoyl-CoA <=> 3-Oxohexanoyl-CoA. Reaction R04748. No gene is listed for this step.
24) 3-Oxohexanoyl-CoA <=> Butanoyl-CoA + Acetyl-CoA. Acetyl-CoA + Butanoyl-CoA <=> CoA + 3-Oxohexanoyl-CoA (R01177, EC 2.3.1.16, 2.3.1.9). Catalysed by acetyl-CoA C-acetyltransferase: UA74_03840, UA74_07195; acetyl-CoA acyltransferase: UA74_11700, UA74_23745.
25) Butanoyl-CoA <=> Crotonoyl-CoA. Butanoyl-CoA + FAD <=> FADH2 + Crotonoyl-CoA (R01175, EC 1.3.8.7). Catalysed by acyl-CoA dehydrogenase: UA74_13480.
26) Crotonoyl-CoA <=> (S)-3-Hydroxybutanoyl-CoA. (S)-3-Hydroxybutanoyl-CoA <=> Crotonoyl-CoA + H2O (R03026, EC 4.2.1.17). Catalysed by enoyl-CoA hydratase: UA74_06365.
27) (S)-3-Hydroxybutanoyl-CoA <=> Acetoacetyl-CoA. Reaction R01975. No gene is listed for this step.
28) Acetoacetyl-CoA <=> Acetyl-CoA. 2 Acetyl-CoA <=> CoA + Acetoacetyl-CoA (R00238, EC 2.3.1.16, 2.3.1.9). Catalysed by acetyl-CoA C-acetyltransferase: UA74_03840, UA74_07195; acetyl-CoA acyltransferase: UA74_11700, UA74_23745.

Tetrahydrofolate biosynthesis, GTP => THF (module M00126, partly present):
1) GTP <=> Formamidopyrimidine nucleoside triphosphate. GTP + H2O <=> Formamidopyrimidine nucleoside triphosphate (R00428, EC 3.5.4.16). Catalysed by GTP cyclohydrolase IA: UA74_01550.
2) Formamidopyrimidine nucleoside triphosphate <=> 2,5-Diaminopyrimidine nucleoside triphosphate. Formamidopyrimidine nucleoside triphosphate + H2O <=> 2,5-Diaminopyrimidine nucleoside triphosphate + Formate (R05046, EC 3.5.4.16). Catalysed by GTP cyclohydrolase IA: UA74_01550.
3) 2,5-Diaminopyrimidine nucleoside triphosphate <=> 2,5-Diamino-6-(5'-triphosphoryl-3',4'-trihydroxy-2'-oxopentyl)-amino-4-oxopyrimidine (R05048, EC 3.5.4.16). Catalysed by GTP cyclohydrolase IA: UA74_01550.
4) 2,5-Diamino-6-(5'-triphosphoryl-3',4'-trihydroxy-2'-oxopentyl)-amino-4-oxopyrimidine <=> 7,8-Dihydroneopterin 3'-triphosphate. 7,8-Dihydroneopterin 3'-triphosphate + H2O <=> 2,5-Diamino-6-(5'-triphosphoryl-3',4'-trihydroxy-2'-oxopentyl)-amino-4-oxopyrimidine (R04639, EC 3.5.4.16). Catalysed by GTP cyclohydrolase IA: UA74_01550.
5) 7,8-Dihydroneopterin 3'-triphosphate <=> Dihydroneopterin phosphate. Reaction R04638. No gene is listed for this step.
6) Dihydroneopterin phosphate <=> 7,8-Dihydroneopterin. Reaction R04621. No gene is listed for this step.
Alternative to steps 5-6: 7,8-Dihydroneopterin 3'-triphosphate <=> 7,8-Dihydroneopterin. 7,8-Dihydroneopterin 3'-triphosphate + 3 H2O <=> 7,8-Dihydroneopterin + 3 Orthophosphate (R04620, EC 3.1.3.1). Catalysed by alkaline phosphatase: UA74_14405.
7) 7,8-Dihydroneopterin <=> 6-(Hydroxymethyl)-7,8-dihydropterin. 7,8-Dihydroneopterin <=> Glycolaldehyde + 6-(Hydroxymethyl)-7,8-dihydropterin (R03504, EC 4.1.2.25). Catalysed by 7,8-dihydroneopterin aldolase/epimerase/oxygenase: UA74_01560.
8) 6-(Hydroxymethyl)-7,8-dihydropterin <=> 6-Hydroxymethyl-7,8-dihydropterin diphosphate. ATP + 6-(Hydroxymethyl)-7,8-dihydropterin <=> AMP + 6-Hydroxymethyl-7,8-dihydropterin diphosphate (R03503, EC 2.7.6.3). Catalysed by 2-amino-4-hydroxy-6-hydroxymethyldihydropteridine diphosphokinase: UA74_01565.
9) From the product of step 7: 6-(Hydroxymethyl)-7,8-dihydropterin <=> Dihydropteroate. 6-(Hydroxymethyl)-7,8-dihydropterin + 4-Aminobenzoate <=> Dihydropteroate + H2O (R03066, EC 2.5.1.15). Catalysed by dihydropteroate synthase: UA74_01555.
10) From the product of step 8: 6-Hydroxymethyl-7,8-dihydropterin diphosphate <=> Dihydropteroate. 6-Hydroxymethyl-7,8-dihydropterin diphosphate + 4-Aminobenzoate <=> Diphosphate + Dihydropteroate (R03067, EC 2.5.1.15). Catalysed by dihydropteroate synthase: UA74_01555.
11) Dihydropteroate <=> Dihydrofolate. ATP + Dihydropteroate + L-Glutamate <=> ADP + Orthophosphate + Dihydrofolate (R02237, EC 6.3.2.12, 6.3.2.17). Catalysed by dihydrofolate synthase / folylpolyglutamate synthase: UA74_08130.
12) Dihydrofolate <=> Tetrahydrofolate. Reaction R00936 or R00939. No gene is listed for this step.

Methionine biosynthesis, aspartate => homoserine => methionine (module M00017, partly present):
1) L-Aspartate <=> 4-Phospho-L-aspartate. Reaction R00480 (UA74_01090), as in step 1 of module M00016.
2) 4-Phospho-L-aspartate <=> L-Aspartate 4-semialdehyde. Reaction R02291 (UA74_01095), as in step 2 of module M00016.
3) L-Aspartate 4-semialdehyde <=> L-Homoserine. Reaction R01773 (UA74_06970), as in step 3 of module M00018. Alternatively: Reaction R01775 (UA74_06970), as in step 3 of module M00018.
4) L-Homoserine <=> O-Succinyl-L-homoserine. Succinyl-CoA + L-Homoserine <=> CoA + O-Succinyl-L-homoserine (R01777, EC 2.3.1.46). Catalysed by homoserine O-acetyltransferase/O-succinyltransferase: UA74_23215.
5) O-Succinyl-L-homoserine <=> L-Cystathionine. O-Succinyl-L-homoserine + L-Cysteine <=> L-Cystathionine + Succinate (R03260, EC 2.5.1.48). Catalysed by cystathionine gamma-synthase: UA74_03860.
6) From the product of step 3: L-Homoserine <=> O-Phospho-L-homoserine. Reaction R01771 (UA74_06980), as in step 4 of module M00018.
7) O-Phospho-L-homoserine <=> L-Cystathionine. Reaction R13363. No gene is listed for this step.
8) L-Cystathionine <=> L-Homocysteine. Reaction R01286. No gene is listed for this step.
9) L-Homocysteine <=> L-Methionine. 5-Methyltetrahydrofolate + L-Homocysteine <=> Tetrahydrofolate + L-Methionine (R00946, EC 2.1.1.13). Catalysed by 5-methyltetrahydrofolate--homocysteine methyltransferase: UA74_14120. Alternatively: 5-Methyltetrahydropteroyltri-L-glutamate + L-Homocysteine <=> Tetrahydropteroyltri-L-glutamate + L-Methionine (R04405, EC 2.1.1.14). Catalysed by 5-methyltetrahydropteroyltriglutamate--homocysteine methyltransferase: UA74_11320.

Heme biosynthesis, plants and bacteria, glutamate => heme (module M00121, partly present):
1) L-Glutamate <=> L-Glutamyl-tRNA(Glu). tRNA(Glu) + L-Glutamate + ATP <=> L-Glutamyl-tRNA(Glu) + Diphosphate + AMP (R05578, EC 6.1.1.17). Catalysed by glutamyl-tRNA synthetase: UA74_25875.
2) L-Glutamyl-tRNA(Glu) <=> (S)-4-Amino-5-oxopentanoate. Reaction R04109 (UA74_02320), as in step 1 of module M00926.
3) (S)-4-Amino-5-oxopentanoate <=> 5-Aminolevulinate. Reaction R02272 (UA74_02370, UA74_28760), as in step 2 of module M00926.
4) 5-Aminolevulinate <=> Porphobilinogen. Reaction R00036 (UA74_02335), as in step 3 of module M00926.
5) Porphobilinogen <=> Hydroxymethylbilane. Reaction R00084 (UA74_02325), as in step 4 of module M00926.
6) Hydroxymethylbilane <=> Uroporphyrinogen III. Reaction R03165 (UA74_04750, UA74_09360, UA74_02330), as in step 5 of module M00926.
7) Uroporphyrinogen III <=> Coproporphyrinogen III. Reaction R03197 (UA74_23720), as in step 6 of module M00926.
8) Coproporphyrinogen III <=> Protoporphyrinogen IX. Reaction R03220 or R06895. No gene is listed for this step.
9) Protoporphyrinogen IX <=> Protoporphyrin. Protoporphyrinogen IX + 3 Oxygen <=> Protoporphyrin + 3 Hydrogen peroxide (R03222, EC 1.3.3.4). Catalysed by protoporphyrinogen/coproporphyrinogen III oxidase: UA74_23715.
10) Protoporphyrin <=> Heme. Protoporphyrin + Fe2+ <=> Heme + 2 H+ (R00310, EC 4.98.1.1). Catalysed by protoporphyrin/coproporphyrin ferrochelatase: UA74_11540.

Leucine degradation, leucine => acetoacetate + acetyl-CoA (module M00036, partly present):
1) L-Leucine <=> 4-Methyl-2-oxopentanoate. L-Leucine + 2-Oxoglutarate <=> 4-Methyl-2-oxopentanoate + L-Glutamate (R01090, EC 2.6.1.42). Catalysed by branched-chain amino acid aminotransferase: UA74_25040.
2) 4-Methyl-2-oxopentanoate + Enzyme N6-(lipoyl)lysine => [Dihydrolipoyllysine-residue (2-methylpropanoyl)transferase] S-(3-methylbutanoyl)dihydrolipoyllysine. 4-Methyl-2-oxopentanoate + Thiamin diphosphate <=> 3-Methyl-1-hydroxybutyl-ThPP + CO2 (R07601, EC 1.2.4.4). Catalysed by 2-oxoisovalerate dehydrogenase E1 component subunit alpha: UA74_29915; 2-oxoisovalerate dehydrogenase E1 component subunit beta: UA74_29920; 2-oxoisovalerate dehydrogenase E1 component: UA74_21380. Then: 3-Methyl-1-hydroxybutyl-ThPP + Enzyme N6-(lipoyl)lysine <=> [Dihydrolipoyllysine-residue (2-methylpropanoyl)transferase] S-(3-methylbutanoyl)dihydrolipoyllysine + Thiamin diphosphate (R07602, EC 1.2.4.4). Catalysed by 2-oxoisovalerate dehydrogenase E1 component subunit alpha: UA74_29915; 2-oxoisovalerate dehydrogenase E1 component subunit beta: UA74_29920; 2-oxoisovalerate dehydrogenase E1 component: UA74_21380.
3) [Dihydrolipoyllysine-residue (2-methylpropanoyl)transferase] S-(3-methylbutanoyl)dihydrolipoyllysine <=> 3-Methylbutanoyl-CoA + Enzyme N6-(dihydrolipoyl)lysine. 3-Methylbutanoyl-CoA + Enzyme N6-(dihydrolipoyl)lysine <=> CoA + [Dihydrolipoyllysine-residue (2-methylpropanoyl)transferase] S-(3-methylbutanoyl)dihydrolipoyllysine (R04097, EC 2.3.1.168). Catalysed by 2-oxoisovalerate dehydrogenase E2 component (dihydrolipoyl transacylase): UA74_29925.
4) Enzyme N6-(dihydrolipoyl)lysine <=> Enzyme N6-(lipoyl)lysine. Reaction R07618 (UA74_06120, UA74_25065), as in step 6 of module M00009.
5) From the product of step 3: 3-Methylbutanoyl-CoA <=> 3-Methylcrotonyl-CoA. 3-Methylbutanoyl-CoA + FAD <=> 3-Methylcrotonyl-CoA + FADH2 (R04095, EC 1.3.8.7). Catalysed by acyl-CoA dehydrogenase: UA74_13480.
6) 3-Methylcrotonyl-CoA <=> 3-Methylglutaconyl-CoA. ATP + 3-Methylcrotonyl-CoA + HCO3- <=> ADP + Orthophosphate + 3-Methylglutaconyl-CoA (R04138, EC 6.4.1.4). Catalysed by 3-methylcrotonyl-CoA carboxylase alpha subunit: UA74_26165; 3-methylcrotonyl-CoA carboxylase beta subunit: UA74_26170.
7) 3-Methylglutaconyl-CoA <=> (S)-3-Hydroxy-3-methylglutaryl-CoA. Reaction R02085. No gene is listed for this step.
8) (S)-3-Hydroxy-3-methylglutaryl-CoA <=> Acetoacetate. (S)-3-Hydroxy-3-methylglutaryl-CoA <=> Acetyl-CoA + Acetoacetate (R01360, EC 4.1.3.4). Catalysed by hydroxymethylglutaryl-CoA lyase: UA74_26845.

De novo pyrimidine biosynthesis, glutamine (+ PRPP) => UMP (module M00051, partly present):
1) L-Glutamine <=> Carbamoyl phosphate. Reaction R00575 (UA74_12210, UA74_17150, UA74_12205), as in step 2 of module M00978.
2) Carbamoyl phosphate <=> N-Carbamoyl-L-aspartate. Carbamoyl phosphate + L-Aspartate <=> Orthophosphate + N-Carbamoyl-L-aspartate (R01397, EC 2.1.3.2). Catalysed by aspartate carbamoyltransferase catalytic subunit: UA74_12190.
3) N-Carbamoyl-L-aspartate <=> (S)-Dihydroorotate. (S)-Dihydroorotate + H2O <=> N-Carbamoyl-L-aspartate (R01993, EC 3.5.2.3). Catalysed by dihydroorotase: UA74_12195, UA74_24025.
4) (S)-Dihydroorotate <=> Orotate. (S)-Dihydroorotate + Quinone <=> Orotate + Hydroquinone (R01868, EC 1.3.5.2). Catalysed by dihydroorotate dehydrogenase: UA74_28580. Alternatively: (S)-Dihydroorotate + NAD+ <=> Orotate + H+ + NADH (R01869, EC 1.3.1.14). Catalysed by dihydroorotate dehydrogenase electron transfer subunit: UA74_24020; dihydroorotate dehydrogenase (NAD+) catalytic subunit: UA74_23995.
5) Orotate + 5-Phospho-alpha-D-ribose 1-diphosphate <=> Orotidine 5'-phosphate. Orotidine 5'-phosphate + Diphosphate <=> Orotate + 5-Phospho-alpha-D-ribose 1-diphosphate (R01870, EC 2.4.2.10). Catalysed by orotate phosphoribosyltransferase: UA74_29620.
6) Orotidine 5'-phosphate <=> UMP. Orotidine 5'-phosphate <=> UMP + CO2 (R00965, EC 4.1.1.23). Catalysed by orotidine-5'-phosphate decarboxylase: UA74_12215.

Methionine salvage pathway (module M00034, partly present):
1) L-Methionine <=> S-Adenosyl-L-methionine. Reaction R00177 (UA74_12240), as in step 1 of module M00035.
2) S-Adenosyl-L-methionine <=> S-Adenosylmethioninamine. Reaction R00178. No gene is listed for this step.
3) S-Adenosylmethioninamine <=> 5'-Methylthioadenosine. Reaction R01920. No gene is listed for this step.
4) 5'-Methylthioadenosine <=> 5-Methylthio-D-ribose. 5'-Methylthioadenosine + H2O <=> Adenine + 5-Methylthio-D-ribose (R01401, EC 3.2.2.9). Catalysed by adenosylhomocysteine nucleosidase: UA74_17065.
5) 5-Methylthio-D-ribose <=> S-Methyl-5-thio-D-ribose 1-phosphate. Reaction R04143. No gene is listed for this step.
Alternative to steps 4-5: 5'-Methylthioadenosine <=> S-Methyl-5-thio-D-ribose 1-phosphate. 5'-Methylthioadenosine + Orthophosphate <=> Adenine + S-Methyl-5-thio-D-ribose 1-phosphate (R01402, EC 2.4.2.28). Catalysed by purine-nucleoside/S-methyl-5'-thioadenosine phosphorylase / adenosine deaminase: UA74_09695.
6) S-Methyl-5-thio-D-ribose 1-phosphate <=> S-Methyl-5-thio-D-ribulose 1-phosphate (R04420, EC 5.3.1.23). Catalysed by methylthioribose-1-phosphate isomerase: UA74_13595.
7) S-Methyl-5-thio-D-ribulose 1-phosphate <=> 2,3-Diketo-5-methylthiopentyl-1-phosphate. S-Methyl-5-thio-D-ribulose 1-phosphate <=> 2,3-Diketo-5-methylthiopentyl-1-phosphate + H2O (R07392, EC 4.2.1.109). Catalysed by methylthioribulose-1-phosphate dehydratase: UA74_13585.
8) 2,3-Diketo-5-methylthiopentyl-1-phosphate <=> 2-Hydroxy-3-keto-5-methylthiopentenyl-1-phosphate. Reaction R07393. No gene is listed for this step.
9) 2-Hydroxy-3-keto-5-methylthiopentenyl-1-phosphate <=> 1,2-Dihydroxy-5-(methylthio)pent-1-en-3-one. Reaction R07394. No gene is listed for this step.
Alternative to steps 8-9: 2,3-Diketo-5-methylthiopentyl-1-phosphate <=> 1,2-Dihydroxy-5-(methylthio)pent-1-en-3-one. 2,3-Diketo-5-methylthiopentyl-1-phosphate + H2O <=> 1,2-Dihydroxy-5-(methylthio)pent-1-en-3-one + Orthophosphate (R07395, EC 3.1.3.77). Catalysed by enolase-phosphatase E1: UA74_13590.
10) 1,2-Dihydroxy-5-(methylthio)pent-1-en-3-one <=> 4-Methylthio-2-oxobutanoic acid. 1,2-Dihydroxy-5-(methylthio)pent-1-en-3-one + Oxygen <=> 4-Methylthio-2-oxobutanoic acid + Formate (R07364, EC 1.13.11.54). Catalysed by 1,2-dihydroxy-3-keto-5-methylthiopentene dioxygenase: UA74_13580.
11) 4-Methylthio-2-oxobutanoic acid => L-Methionine. Reaction R07396 or R12507. No gene is listed for this step.

Menaquinone biosynthesis, chorismate (+ polyprenyl-PP) => menaquinol (module M00116, partly present):
1) Chorismate <=> Isochorismate (R01717, EC 5.4.4.2). Catalysed by menaquinone-specific isochorismate synthase: UA74_02500.
2) Isochorismate <=> 2-Succinyl-5-enolpyruvyl-6-hydroxy-3-cyclohexene-1-carboxylate. Isochorismate + 2-Oxoglutarate <=> 2-Succinyl-5-enolpyruvyl-6-hydroxy-3-cyclohexene-1-carboxylate + CO2 (R08165, EC 2.2.1.9). Catalysed by 2-succinyl-5-enolpyruvyl-6-hydroxy-3-cyclohexene-1-carboxylate synthase: UA74_02495.
3) 2-Succinyl-5-enolpyruvyl-6-hydroxy-3-cyclohexene-1-carboxylate <=> (1R,6R)-6-Hydroxy-2-succinylcyclohexa-2,4-diene-1-carboxylate. Reaction R08166. No gene is listed for this step.
4) (1R,6R)-6-Hydroxy-2-succinylcyclohexa-2,4-diene-1-carboxylate <=> 2-Succinylbenzoate. 2-Succinylbenzoate + H2O <=> (1R,6R)-6-Hydroxy-2-succinylcyclohexa-2,4-diene-1-carboxylate (R04031, EC 4.2.1.113). Catalysed by o-succinylbenzoate synthase: UA74_22690.
5) 2-Succinylbenzoate <=> 2-Succinylbenzoyl-CoA. ATP + 2-Succinylbenzoate + CoA <=> AMP + Diphosphate + 2-Succinylbenzoyl-CoA (R04030, EC 6.2.1.26). Catalysed by o-succinylbenzoate---CoA ligase: UA74_02485.
6) 2-Succinylbenzoyl-CoA <=> 1,4-Dihydroxy-2-naphthoyl-CoA. 2-Succinylbenzoyl-CoA <=> 1,4-Dihydroxy-2-naphthoyl-CoA + H2O (R07263, EC 4.1.3.36). Catalysed by naphthoate synthase: UA74_02490.
7) 1,4-Dihydroxy-2-naphthoyl-CoA <=> 1,4-Dihydroxy-2-naphthoate. Reaction R07262. No gene is listed for this step.
8) 1,4-Dihydroxy-2-naphthoate + all-trans-Polyprenyl diphosphate <=> Demethylmenaquinol. all-trans-Polyprenyl diphosphate + 1,4-Dihydroxy-2-naphthoate <=> Demethylmenaquinol + Diphosphate + CO2 (R10757, EC 2.5.1.74). Catalysed by 1,4-dihydroxy-2-naphthoate polyprenyltransferase: UA74_02480, UA74_12735.
9) Demethylmenaquinol <=> Menaquinol. Demethylmenaquinol + S-Adenosyl-L-methionine <=> Menaquinol + S-Adenosyl-L-homocysteine (R09736, EC 2.1.1.163). Catalysed by demethylmenaquinone methyltransferase / 2-methoxy-6-polyprenyl-1,4-benzoquinol methylase: UA74_02550.

Photorespiration (module M00532, partly present):
1) D-Ribulose 1,5-bisphosphate <=> 2-Phosphoglycolate + 3-Phospho-D-glycerate. Reaction R03140. No gene is listed for this step.
2) 2-Phosphoglycolate <=> Glycolate. 2-Phosphoglycolate + H2O <=> Glycolate + Orthophosphate (R01334, EC 3.1.3.18). Catalysed by phosphoglycolate phosphatase: UA74_28380.
3) Glycolate + Oxygen <=> Glyoxylate + Hydrogen peroxide (R00475, EC 1.1.3.15). Catalysed by glycolate dehydrogenase FAD-linked subunit: UA74_29500.
4) Hydrogen peroxide => Oxygen. 2 Hydrogen peroxide <=> Oxygen + 2 H2O (R00009, EC 1.11.1.6). Catalysed by catalase: UA74_01105, UA74_13155.
5) From the product of step 3: Glyoxylate + L-Glutamate <=> 2-Oxoglutarate + Glycine. Glycine + 2-Oxoglutarate <=> Glyoxylate + L-Glutamate (R00372, EC 2.6.1.44, 2.6.1.-). Catalysed by alanine-glyoxylate transaminase / serine-glyoxylate transaminase / serine-pyruvate transaminase: UA74_10325; 2-aminoadipate transaminase: UA74_30270.
Alternative to step 5: Glyoxylate <=> Glycine. L-Alanine + Glyoxylate <=> Pyruvate + Glycine (R00369, EC 2.6.1.44, 2.6.1.-). Catalysed by alanine-glyoxylate transaminase / serine-glyoxylate transaminase / serine-pyruvate transaminase: UA74_10325; 2-aminoadipate transaminase: UA74_30270.
6) Glycine <=> L-Serine. 5,10-Methylenetetrahydrofolate + Glycine + H2O <=> Tetrahydrofolate + L-Serine (R00945, EC 2.1.2.1). Catalysed by glycine hydroxymethyltransferase: UA74_07020.
7) L-Serine + Glyoxylate <=> Hydroxypyruvate + Glycine (R00588, EC 2.6.1.45). Catalysed by alanine-glyoxylate transaminase / serine-glyoxylate transaminase / serine-pyruvate transaminase: UA74_10325.
8) Hydroxypyruvate <=> D-Glycerate. Reaction R01388 or R01392. No gene is listed for this step.
9) D-Glycerate <=> 3-Phospho-D-glycerate. Reaction R01514. No gene is listed for this step.
10) From the product of step 7: Glycine <=> Ammonia. Reaction R01221 (UA74_11405, UA74_06120, UA74_25065, UA74_25045, UA74_11380), as in step 4 of module M00621.

Shikimate pathway, phosphoenolpyruvate + erythrose-4P => chorismate (module M00022, partly present):
1) Phosphoenolpyruvate + D-Erythrose 4-phosphate <=> 2-Dehydro-3-deoxy-D-arabino-heptonate 7-phosphate. Phosphoenolpyruvate + D-Erythrose 4-phosphate + H2O <=> 2-Dehydro-3-deoxy-D-arabino-heptonate 7-phosphate + Orthophosphate (R01826, EC 2.5.1.54). Catalysed by 3-deoxy-7-phosphoheptulonate synthase: UA74_08315, UA74_24765.
2) 2-Dehydro-3-deoxy-D-arabino-heptonate 7-phosphate <=> 3-Dehydroquinate. 2-Dehydro-3-deoxy-D-arabino-heptonate 7-phosphate <=> 3-Dehydroquinate + Orthophosphate (R03083, EC 4.2.3.4). Catalysed by 3-dehydroquinate synthase: UA74_12140.
3) 3-Dehydroquinate <=> 3-Dehydroshikimate. 3-Dehydroquinate <=> 3-Dehydroshikimate + H2O (R03084, EC 4.2.1.10). Catalysed by 3-dehydroquinate dehydratase II: UA74_12145, UA74_22295.
4) 3-Dehydroshikimate <=> Shikimate. Reaction R02413. No gene is listed for this step.
5) Shikimate <=> Shikimate 3-phosphate. ATP + Shikimate <=> ADP + Shikimate 3-phosphate (R02412, EC 2.7.1.71). Catalysed by shikimate kinase: UA74_12130.
6) Shikimate 3-phosphate <=> 5-O-(1-Carboxyvinyl)-3-phosphoshikimate. Phosphoenolpyruvate + Shikimate 3-phosphate <=> Orthophosphate + 5-O-(1-Carboxyvinyl)-3-phosphoshikimate (R03460, EC 2.5.1.19). Catalysed by 3-phosphoshikimate 1-carboxyvinyltransferase: UA74_26465.
7) 5-O-(1-Carboxyvinyl)-3-phosphoshikimate <=> Chorismate. 5-O-(1-Carboxyvinyl)-3-phosphoshikimate <=> Chorismate + Orthophosphate (R01714, EC 4.2.3.5). Catalysed by chorismate synthase: UA74_12125.

Tryptophan biosynthesis, chorismate => tryptophan (module M00023, partly present):
1) Chorismate <=> Anthranilate. Chorismate + Ammonia <=> Anthranilate + Pyruvate + H2O (R00985, EC 4.1.3.27). Catalysed by anthranilate synthase component I: UA74_10030. Alternatively: Chorismate + L-Glutamine <=> Anthranilate + Pyruvate + L-Glutamate (R00986, EC 4.1.3.27). Catalysed by anthranilate synthase component I: UA74_10030.
2) Anthranilate <=> N-(5-Phospho-D-ribosyl)anthranilate. N-(5-Phospho-D-ribosyl)anthranilate + Diphosphate <=> Anthranilate + 5-Phospho-alpha-D-ribose 1-diphosphate (R01073, EC 2.4.2.18). Catalysed by anthranilate phosphoribosyltransferase: UA74_15790, UA74_24935.
3) N-(5-Phospho-D-ribosyl)anthranilate <=> 1-(2-Carboxyphenylamino)-1-deoxy-D-ribulose 5-phosphate (R03509, EC 5.3.1.24). Catalysed by phosphoribosyl isomerase A: UA74_09950.
4) 1-(2-Carboxyphenylamino)-1-deoxy-D-ribulose 5-phosphate <=> Indoleglycerol phosphate. 1-(2-Carboxyphenylamino)-1-deoxy-D-ribulose 5-phosphate <=> Indoleglycerol phosphate + CO2 + H2O (R03508, EC 4.1.1.48). Catalysed by indole-3-glycerol phosphate synthase: UA74_10040.
5) Indoleglycerol phosphate <=> L-Tryptophan. L-Serine + Indoleglycerol phosphate <=> L-Tryptophan + D-Glyceraldehyde 3-phosphate + H2O (R02722, EC 4.2.1.20). Catalysed by tryptophan synthase alpha chain: UA74_10050; tryptophan synthase beta chain: UA74_10045.

Riboflavin biosynthesis, plants and bacteria, GTP => riboflavin/FMN/FAD (module M00125, partly present):
1) GTP <=> 2,5-Diamino-6-(5-phospho-D-ribosylamino)pyrimidin-4(3H)-one. GTP + 4 H2O <=> Formate + 2,5-Diamino-6-(5-phospho-D-ribosylamino)pyrimidin-4(3H)-one + 2 Orthophosphate (R00425, EC 3.5.4.25). Catalysed by 3,4-dihydroxy 2-butanone 4-phosphate synthase / GTP cyclohydrolase II: UA74_12310.
2) 2,5-Diamino-6-(5-phospho-D-ribosylamino)pyrimidin-4(3H)-one <=> 5-Amino-6-(5'-phosphoribosylamino)uracil. Reaction R03459. No gene is listed for this step.
3) 5-Amino-6-(5'-phosphoribosylamino)uracil <=> 5-Amino-6-(5'-phospho-D-ribitylamino)uracil. Reaction R03458. No gene is listed for this step.
4) 5-Amino-6-(5'-phospho-D-ribitylamino)uracil <=> 5-Amino-6-(1-D-ribitylamino)uracil. Reaction R07280. No gene is listed for this step.
5) New starting compound: D-Ribulose 5-phosphate <=> L-3,4-Dihydroxybutan-2-one 4-phosphate. D-Ribulose 5-phosphate <=> L-3,4-Dihydroxybutan-2-one 4-phosphate + Formate (R07281, EC 4.1.99.12). Catalysed by 3,4-dihydroxy 2-butanone 4-phosphate synthase / GTP cyclohydrolase II: UA74_12310.
6) 5-Amino-6-(1-D-ribitylamino)uracil + L-3,4-Dihydroxybutan-2-one 4-phosphate <=> 6,7-Dimethyl-8-(D-ribityl)lumazine. 5-Amino-6-(1-D-ribitylamino)uracil + L-3,4-Dihydroxybutan-2-one 4-phosphate <=> 6,7-Dimethyl-8-(D-ribityl)lumazine + 2 H2O + Orthophosphate (R04457, EC 2.5.1.78). Catalysed by 6,7-dimethyl-8-ribityllumazine synthase: UA74_12315.
7) 6,7-Dimethyl-8-(D-ribityl)lumazine <=> Riboflavin. 2 6,7-Dimethyl-8-(D-ribityl)lumazine <=> Riboflavin + 5-Amino-6-(1-D-ribitylamino)uracil (R00066, EC 2.5.1.9). Catalysed by riboflavin synthase: UA74_12305.
8) Riboflavin <=> FMN. ATP + Riboflavin <=> ADP + FMN (R00549, EC 2.7.1.26). Catalysed by riboflavin kinase / FMN adenylyltransferase: UA74_09345.
9) FMN <=> FAD. ATP + FMN <=> Diphosphate + FAD (R00161, EC 2.7.7.2). Catalysed by riboflavin kinase / FMN adenylyltransferase: UA74_09345.

F420 biosynthesis, archaea (module M00378, partly present):
1) 5-Amino-6-(1-D-ribitylamino)uracil <=> 5-Amino-5-(4-hydroxybenzyl)-6-(D-ribitylimino)-5,6-dihydrouracil. 5-Amino-6-(1-D-ribitylamino)uracil + L-Tyrosine + S-Adenosyl-L-methionine <=> 5-Amino-5-(4-hydroxybenzyl)-6-(D-ribitylimino)-5,6-dihydrouracil + Iminoglycine + L-Methionine + 5'-Deoxyadenosine (R12161, EC 2.5.1.147). Catalysed by FO synthase: UA74_17915.
2) 5-Amino-5-(4-hydroxybenzyl)-6-(D-ribitylimino)-5,6-dihydrouracil <=> 7,8-Didemethyl-8-hydroxy-5-deazariboflavin. 5-Amino-5-(4-hydroxybenzyl)-6-(D-ribitylimino)-5,6-dihydrouracil + S-Adenosyl-L-methionine <=> 7,8-Didemethyl-8-hydroxy-5-deazariboflavin + Ammonia + L-Methionine + 5'-Deoxyadenosine (R12162, EC 4.3.1.32). Catalysed by FO synthase: UA74_17915.
3) New starting compound: (2S)-2-Phospholactate <=> (2S)-Lactyl-2-diphospho-5'-guanosine. (2S)-2-Phospholactate + GTP <=> (2S)-Lactyl-2-diphospho-5'-guanosine + Diphosphate (R09397, EC 2.7.7.68). Catalysed by 2-phospho-L-lactate/phosphoenolpyruvate guanylyltransferase: UA74_25820.
4) (2S)-Lactyl-2-diphospho-5'-guanosine + 7,8-Didemethyl-8-hydroxy-5-deazariboflavin <=> Coenzyme F420-0. 7,8-Didemethyl-8-hydroxy-5-deazariboflavin + (2S)-Lactyl-2-diphospho-5'-guanosine <=> Coenzyme F420-0 + GMP (R09398, EC 2.7.8.28). Catalysed by LPPG:FO 2-phospho-L-lactate transferase: UA74_26610.
